Lysine metabolism in Pseudomonas putida KT2440
Subsystem of m9-EX_T4hcinnm_e:4.04Context_Model (extrevaro/e-merlin), a genome-scale metabolic model of Pseudomonas putida KT2440. It holds 14 reactions and 16 genes.
The model file names no subsystems; reactions are grouped by the subsystem or pathway that their identifiers have in BiGG, VMH, KEGG or MetaCyc, so a group may be only a fragment of its pathway.

- Delta1-Piperideine-2-carboxylate + H+ + NADPH -> L-pipecolic acid; piperidine-2-carboxylic acid + NADP+ in the cytosol. L PipecolateNADP 2 oxidoreductase (EC 1.5.1.1, 1.5.1.21, 1.5.1.25), encoded by PP_3591.
- L-pipecolic acid; piperidine-2-carboxylic acid + O2 -> Hydrogen peroxide + H+ + 2,3,4,5-Tetrahydropyridine-2-carboxylate in the cytosol. L Pipecolateoxygen 1 6 oxidoreductase (EC 1.5.3.7), encoded by PP_5257.
- FAD + H2O + D-Lysine -> 6-Amino-2-oxohexanoate + FADH2 + Ammonium in the cytosol. D Amino acid dehydrogenase, encoded by PP_2246 or PP_3596 or PP_4434 or PP_5270.
- 2-Oxoglutarate + D-Lysine <-> 6-Amino-2-oxohexanoate + D-Glutamate in the cytosol. D Lysine2 oxoglutarate aminotransferase, encoded by PP_3590.
- D-Lysine + Pyruvate <-> 6-Amino-2-oxohexanoate + D-Alanine in the cytosol. D Lysinepyruvate aminotransferase, encoded by PP_3590.
- L-Lysine + O2 -> 5-Aminopentanamide + CO2 + H2O + H+ in the cytosol. Lysine oxygenase (EC 1.13.12.2), encoded by PP_0383.
- 5-Aminopentanamide + H2O + H+ -> 5-Aminopentanoate + Ammonium in the cytosol. 5 aminopentanamide amidohydrolase, encoded by PP_0382.
- 5-Aminopentanoate + 2-Oxoglutarate <-> L-Glutamate + 5-Oxopentanoate in the cytosol. 5-aminopentanoate:2-oxoglutarate aminotransferase (EC 2.6.1.48), encoded by PP_0214.
- H2O + NAD+ + 5-Oxopentanoate <-> Glutarate + 2 H+ + NADH in the cytosol. Glutarate-semialdehyde:NAD+ oxidoreductase (EC 1.2.1.20), encoded by PP_0213.
- 2-Oxoglutarate + Glutarate + O2 -> (S)-2-Hydroxyglutarate + CO2 + Succinate in the cytosol. Glutarate hydroxylase, encoded by PP_2909.
- 2 Oxoadipate C6H6O5 + H+ + Lipoamide C8H15NOS2 -> S-Glutaryldihydrolipoamide + CO2 in the cytosol. 2 Oxoadipatelipoamde 2 oxidoreductase decarboxylating and acceptor succinylating (EC 1.2.4.2), encoded by PP_4188.
- S-Glutaryldihydrolipoamide + CoA -> Dihydrolipoamide C8H17NOS2 + Glutaryl-CoA mitochondria in the cytosol. Glutaryl CoAdihydrolipoamide S succinyltransferase (EC 2.3.1.61), encoded by PP_4189.
- FAD + Glutaryl-CoA mitochondria + H+ -> Crotonoyl-CoA + CO2 + FADH2 in the cytosol. Glutaryl-CoA dehydrogenase (citosol) (EC 1.3.8.6, 1.3.99.7), encoded by PP_0158.
- L 2 Aminoadipate 6 semialdehyde C6H11NO3 + H2O + NAD+ -> L 2 Aminoadipate C6H10NO4 + 2 H+ + NADH in the cytosol. L-aminoadipate-semialdehyde dehydrogenase (NADH) (EC 1.2.1.31), encoded by PP_5258.

Genes: PP_3591, PP_0382, PP_0214, PP_2246, PP_3596, PP_4434, PP_5270, PP_3590, PP_4189, PP_0158, PP_5257, PP_0383, PP_4188, PP_0213, PP_2909, PP_5258